One subsystem of iPfu, Genome-scale metabolic model of Pyrococcus furiosus Strain DSM 3638 (zhanglab/GEM-iPfu), a genome-scale metabolic model of an organism or community that the file does not name: 24 reactions and 18 genes.

1. L-Leucine:2-oxoglutarate aminotransferase (BcAT), EC 2.6.1.-
   2-Oxoglutarate (Akg) + L-Leucine (Leu-L) <-> L-Glutamic acid (Glu-L) + 4-Methyl-2-oxopentanoate  (cytosol)
   Genes: PF0121
   Evidence: PMID 24687296

2. L-Valine:2-oxoglutarate aminotransferase (BcAT)
   2-Oxoglutarate (Akg) + L-Valine (Val-L) <-> L-Glutamic acid (Glu-L) + 2-Oxoisovalerate (OxoIV)  (cytosol)
   Genes: PF0121
   Evidence: PMID 24687296

3. L-Isoleucine:2-oxoglutarate aminotransferase (BcAT), EC 2.6.1.-
   2-Oxoglutarate (Akg) + L-Isoleucine (Ile-L) <-> L-Glutamic acid (Glu-L) + (S)-3-Methyl-2-oxopentanoate (OxoIC)  (cytosol)
   Genes: PF0121
   Evidence: PMID 24687296

4. L-Methionine:2-oxoglutarate aminotransferase (BcAT), EC 2.6.1.-
   2-Oxoglutarate (Akg) + L-Methionine (Met-L) <-> L-Glutamic acid (Glu-L) + 4-Methylthio-2-oxobutanoic acid  (cytosol)
   Genes: PF0121
   Evidence: PMID 24687296

5. L-Isoleucine:tRNA(Ile) ligase (AMP-forming), EC 6.1.1.5
   ATP + L-Isoleucine (Ile-L) + tRNA(Ile) <-> Diphosphate + AMP + L-Isoleucyl-tRNA(Ile)  (cytosol)
   Genes: PF1096

6. L-Leucine:tRNA(Leu) ligase (AMP-forming), EC 6.1.1.4
   ATP + L-Leucine (Leu-L) + tRNA(Leu) <-> Diphosphate + AMP + L-Leucyl-tRNA(Leu)  (cytosol)
   Genes: PF0890

7. L-Valine:tRNAVal ligase (AMP-forming), EC 6.1.1.9
   ATP + L-Valine (Val-L) + tRNA(Val) <-> Diphosphate + AMP + L-Valyl-tRNA(Val)  (cytosol)
   Genes: PF0290

8. (R)-2-Methylmalate hydro-lyase (2-methylmaleate-forming), EC 4.2.1.35
   D-Citramalate <-> H2O + Citraconic acid  (cytosol)
   Genes: (PF1680 and PF1679) or (PF0939 and PF0938)
   Evidence: PMID 17767731, 17449626
   Note: "another potential enzyme is PF1142. Here only keep the genes based on Literature."

9. 2-Isopropylmalate hydrolyase (LeuC), EC 4.2.1.33
   3-Carboxy-3-hydroxy-4-methylpentanoate <-> H2O + 2-Isopropylmaleate  (cytosol)
   Genes: (PF1680 and PF1679) or (PF0939 and PF0938)
   Evidence: PMID 17767731, 17449626
   Note: "psammotate from iMAC868 annotated this reaction with the gene PF1142. But changed gene-associations based on the literature."

10. 3-Isopropylmalate hydrolyase (LeuD), EC 4.2.1.33
   (2R,3S)-3-Isopropylmalate <-> H2O + 2-Isopropylmaleate  (cytosol)
   Genes: (PF1680 and PF1679) or (PF0939 and PF0938)
   Evidence: PMID 17767731, 17449626

11. (2R,3S)-3-isopropylmalate:NAD+ oxidoreductase, EC 1.1.1.85
   NAD + (2R,3S)-3-Isopropylmalate <-> NADH + Proton (H+) + (2S)-2-Isopropyl-3-oxosuccinate  (cytosol)
   Genes: PF0940
   Evidence: PMID 15845397
   Note: "the ortholog gene in P. horikoshii (PH1722) encodes a bifunctional isocitrate-homoisocitrate dehydrogenase (ec 1.1.1.286), supported by pmid:15845397, which have 0.37 similarity for PF0940. But PF0940 is annotated as the mono function of ec 1.1.1.85."

12. (R)-2,3-Dihydroxy-3-methylbutanoate:NADP+ oxidoreductase (isomerizing), EC 1.1.1.86
   NADP + (R)-2,3-Dihydroxy-3-methylbutanoate <-> NADPH + Proton (H+) + 3-Hydroxy-3-methyl-2-oxobutanoic acid  (cytosol)
   Genes: PF0936

13. (R)-2,3-Dihydroxy-3-methylpentanoate:NADP+ oxidoreductase (isomerizing), EC 1.1.1.86
   NADP + (R)-2,3-Dihydroxy-3-methylpentanoate <-> NADPH + Proton (H+) + (R)-3-Hydroxy-3-methyl-2-oxopentanoate  (cytosol)
   Genes: PF0936

14. (S)-2-Aceto-2-hydroxybutanoate:NADP+ oxidoreductase (isomerizing), EC 1.1.1.86, 5.4.99.3
   (S)-2-Aceto-2-hydroxybutanoate <-> (R)-3-Hydroxy-3-methyl-2-oxopentanoate  (cytosol)
   Genes: PF0936

15. (S)-2-Acetolactate methylmutase, EC 1.1.1.86, 5.4.99.3
   (S)-2-Acetolactate <-> 3-Hydroxy-3-methyl-2-oxobutanoic acid  (cytosol)
   Genes: PF0936

16. (R)-2,3-Dihydroxy-3-methylbutanoate hydro-lyase, EC 4.2.1.9
   (R)-2,3-Dihydroxy-3-methylbutanoate -> H2O + 2-Oxoisovalerate (OxoIV)  (cytosol)
   Genes: PF0942

17. (R)-2,3-Dihydroxy-3-methylpentanoate hydro-lyase, EC 4.2.1.9
   (R)-2,3-Dihydroxy-3-methylpentanoate -> H2O + (S)-3-Methyl-2-oxopentanoate (OxoIC)  (cytosol)
   Genes: PF0942

18. pyruvate:2-oxobutanoate acetaldehydetransferase (decarboxylating), EC 2.2.1.6
   Pyruvate (Pyr) + 2-Oxobutanoate -> CO2 + (S)-2-Aceto-2-hydroxybutanoate  (cytosol)
   Genes: PF0935
   Note: "TPP-dependent enzymatic reaction (R00014+R04673)"

19. ADP-dependent isobutyrate CoA synthetase (ACS1-A, ACS5-A), EC 6.2.1.13
   ADP + Phosphate + Isobutyryl-CoA (ibcoa) -> ATP + Coenzyme A (CoA) + 2-Methylpropanoate  (cytosol)
   Genes: PF1837 and (PF1838 or PF1540)
   Evidence: PMID 24669200

20. GDP-dependent isobutyrate CoA synthetase (ACS1-G, ACS5-G), EC 6.2.1.13
   Phosphate + GDP + Isobutyryl-CoA (ibcoa) -> Coenzyme A (CoA) + GTP + 2-Methylpropanoate  (cytosol)
   Genes: PF1787 and (PF1838 or PF1540)
   Evidence: PMID 24669200

21. ADP-dependent Isovalerate:CoA synthetase (ACS2-A, ACS5-A), EC 6.2.1.13
   ADP + Phosphate + Isovaleryl-CoA (IvCoA) -> ATP + Coenzyme A (CoA) + Isovalerate  (cytosol)
   Genes: PF1837 and (PF1838 or PF0532)
   Evidence: PMID 24669200

22. GDP-dependent Isovalerate:CoA synthetase (ACS2-G, ACS3-G, ACS5-G), EC 6.2.1.13
   Phosphate + GDP + Isovaleryl-CoA (IvCoA) -> Coenzyme A (CoA) + GTP + Isovalerate  (cytosol)
   Genes: PF1787 and (PF1838 or PF0233 or PF0532)
   Evidence: PMID 24669200

23. ADP-dependent 2-Methylbutyrate:CoA synthetase (ACS2-A, ACS5-A), EC 6.2.1.13
   ADP + Phosphate + (S)-2-Methylbutanoyl-CoA (mbcoa) -> ATP + Coenzyme A (CoA) + 2-Methylbutyrate  (cytosol)
   Genes: PF1837 and (PF1838 or PF0532)
   Evidence: PMID 24669200

24. GDP-dependent 2-Methylbutyrate:CoA synthetase (ACS2-G, ACS5-G), EC 6.2.1.13
   Phosphate + GDP + (S)-2-Methylbutanoyl-CoA (mbcoa) -> Coenzyme A (CoA) + GTP + 2-Methylbutyrate  (cytosol)
   Genes: PF1787 and (PF1838 or PF0532)
   Evidence: PMID 24669200

Genes: PF0121, PF1096, PF0890, PF0290, PF1680, PF1679, PF0939, PF0938, PF0940, PF0936, PF0942, PF0935, PF1837, PF1838, PF1540, PF1787, PF0532, PF0233

Subsystem: "Branch-chain amino acids metabolism, Valine, leucine and isoleucine metabolism"